One subsystem of halo_metacycmodel_60 (Halo-GEM), a genome-scale metabolic model of an organism that the file does not name: 3 reactions and 6 genes.

reaction | equation | compartment | EC | gene rule | PMID
4-amino-2-methyl-5-phosphomethylpyrimidine kinase;HMP-P kinase;4-amino-2-methyl-5-hydroxymethylpyrimidine phosphate kinase;hydroxymethylpyrimidine phosphate (HMP-P) kinase | 4-amino-2-methyl-5-(phosphooxymethyl)pyrimidine + ATP → ADP + 4-amino-2-methyl-5-(diphosphooxymethyl)pyrimidine | system | 2.7.4.7 | g1795 or g1907 or g2152 or g2917 | -
amidophosphoribosyltransferase;phosphoribosylpyrophosphate amidotransferase | 5-phospho-beta-D-ribosylamine + L-glutamate + diphosphate ⇌ L-glutamine + 5-phospho-alpha-D-ribose 1-diphosphate + H2O | system | 2.4.2.14 | g3642 | -
pyridoxine 5'-phosphate oxidase II;pyridoxine-5'-phosphate oxidase | oxygen + pyridoxine 5'-phosphate → hydrogen peroxide + pyridoxal 5'-phosphate | system | 1.4.3.5 | g3844 | -

Subsystem: 4-amino-2-methyl-5-diphosphomethylpyrimidine biosynthesis (yeast)